A KEGG organism pathway
Organism: Escherichia coli O150:H5 SE15 (commensal) (Prokaryotes > Bacteria > Enterobacteria > Escherichia)
Genes are placed on KEGG's reference pathway by orthology. The organism may not use every step.

[Reaction sequence 1]
Step 1: D-Fructose 6-phosphate <=> D-Mannose 6-phosphate. D-Mannose 6-phosphate <=> D-Fructose 6-phosphate (R00772, EC 5.3.1.8). Catalysed by mannose-6-phosphate isomerase: ECSF_1474.
Step 2: D-Mannose 6-phosphate <=> D-Mannose 1-phosphate (R01818, EC 5.4.2.8). Catalysed by phosphomannomutase: ECSF_1937.
Step 3: D-Mannose 1-phosphate => GDP-mannose. GTP + D-Mannose 1-phosphate <=> Diphosphate + GDP-mannose (R00885, EC 2.7.7.13). Catalysed by mannose-1-phosphate guanylyltransferase: ECSF_1938.

[Reaction sequence 2]
Step 1: GDP-mannose => GDP-4-dehydro-6-deoxy-D-mannose. GDP-mannose <=> GDP-4-dehydro-6-deoxy-D-mannose + H2O (R00888, EC 4.2.1.47). Catalysed by GDPmannose 4,6-dehydratase: ECSF_1942.
Step 2: GDP-4-dehydro-6-deoxy-D-mannose => GDP-L-fucose. GDP-L-fucose + NADP+ <=> GDP-4-dehydro-6-deoxy-D-mannose + NADPH + H+ (R05692, EC 1.1.1.271). Catalysed by GDP-L-fucose synthase: ECSF_1941.

[Further reactions]
* D-Fructose => D-Fructose 6-phosphate. ATP + D-Fructose <=> ADP + D-Fructose 6-phosphate (R00760, EC 2.7.1.4). Catalysed by fructokinase: ECSF_0355, ECSF_3493, ECSF_2565.
* D-Fructose 6-phosphate => D-Fructose 1,6-bisphosphate. ATP + D-Fructose 6-phosphate <=> ADP + D-Fructose 1,6-bisphosphate (R00756, EC 2.7.1.11). Catalysed by 6-phosphofructokinase 1: ECSF_3776; 6-phosphofructokinase 2: ECSF_1585.
* D-Fructose 1,6-bisphosphate => D-Fructose 6-phosphate. D-Fructose 1,6-bisphosphate + H2O <=> D-Fructose 6-phosphate + Orthophosphate (R00762, EC 3.1.3.11). Catalysed by fructose-1,6-bisphosphatase II: ECSF_3785, ECSF_2727; fructose-1,6-bisphosphatase I: ECSF_4121.
* D-Fructose 1,6-bisphosphate <=> D-Glyceraldehyde 3-phosphate. D-Fructose 1,6-bisphosphate <=> Glycerone phosphate + D-Glyceraldehyde 3-phosphate (R01068, EC 4.1.2.13). Catalysed by fructose-bisphosphate aldolase, class II: ECSF_2717, ECSF_3494, ECSF_3495; fructose-bisphosphate aldolase, class I: ECSF_1979.
* D-Glyceraldehyde 3-phosphate <=> Glycerone phosphate (R01015, EC 5.3.1.1). Catalysed by triosephosphate isomerase (TIM): ECSF_3779.
* D-Fructose 1-phosphate <=> Glycerone phosphate + D-Glyceraldehyde (R02568, EC 4.1.2.13). Catalysed by fructose-bisphosphate aldolase, class II: ECSF_2717, ECSF_3494, ECSF_3495; fructose-bisphosphate aldolase, class I: ECSF_1979.
* D-Fructose 1-phosphate => D-Fructose 1,6-bisphosphate. ATP + D-Fructose 1-phosphate <=> ADP + D-Fructose 1,6-bisphosphate (R13203, EC 2.7.1.56). Catalysed by 1-phosphofructokinase: ECSF_2049.
* D-Fructose => D-Fructose 1-phosphate. Protein N(pi)-phospho-L-histidine + D-Fructose <=> Protein histidine + D-Fructose 1-phosphate (R03232, EC 2.7.1.202). Catalysed by fructose PTS system EIIA component: ECSF_3498; fructose PTS system EIIB component: ECSF_3497; fructose PTS system EIIBC or EIIC component: ECSF_2048, ECSF_3496.
* D-Mannose => D-Mannose 6-phosphate. Protein N(pi)-phospho-L-histidine + D-Mannose <=> Protein histidine + D-Mannose 6-phosphate (R02630, EC 2.7.1.191). Catalysed by mannose PTS system EIIAB component: ECSF_1673; mannose PTS system EIIC component: ECSF_1674; mannose PTS system EIID component: ECSF_1675.
* 2-(alpha-D-Mannosyl)-3-phosphoglycerate => 2-O-(alpha-D-Mannosyl)-D-glycerate. 2-(alpha-D-Mannosyl)-3-phosphoglycerate + H2O <=> 2-O-(alpha-D-Mannosyl)-D-glycerate + Orthophosphate (R05790, EC 3.1.3.70). Catalysed by mannosyl-3-phosphoglycerate phosphatase: ECSF_1806.
* L-Rhamnose <=> L-Rhamnulose (R02437, EC 5.3.1.14). Catalysed by L-rhamnose isomerase: ECSF_3764.
* L-Rhamnulose => L-Rhamnulose 1-phosphate. ATP + L-Rhamnulose <=> ADP + L-Rhamnulose 1-phosphate (R03014, EC 2.7.1.5). Catalysed by rhamnulokinase: ECSF_3765.
* L-Rhamnulose 1-phosphate => (S)-Lactaldehyde + Glycerone phosphate. L-Rhamnulose 1-phosphate <=> Glycerone phosphate + (S)-Lactaldehyde (R02263, EC 4.1.2.19). Catalysed by rhamnulose-1-phosphate aldolase: ECSF_3763.
* L-Rhamnonate => 2-Dehydro-3-deoxy-L-rhamnonate. L-Rhamnonate <=> 2-Dehydro-3-deoxy-L-rhamnonate + H2O (R03774, EC 4.2.1.90). Catalysed by L-rhamnonate dehydratase: ECSF_2127.
* 2-Dehydro-3-deoxy-L-rhamnonate => (S)-Lactaldehyde. 2-Dehydro-3-deoxy-L-rhamnonate <=> (S)-Lactaldehyde + Pyruvate (R02261, EC 4.1.2.53). Catalysed by 2-dehydro-3-deoxy-L-rhamnonate aldolase: ECSF_2125.
* D-Sorbitol <=> D-Fructose. D-Sorbitol + NAD+ <=> D-Fructose + NADH + H+ (R00875, EC 1.1.1.14). Catalysed by L-iditol 2-dehydrogenase: ECSF_1635.
* alpha-D-Glucose <=> D-Fructose (R00878, EC 5.3.1.5). Catalysed by xylose isomerase: ECSF_3400.
* D-Sorbitol => Sorbitol 6-phosphate. Protein N(pi)-phospho-L-histidine + D-Sorbitol <=> Protein histidine + Sorbitol 6-phosphate (R05820, EC 2.7.1.198). Catalysed by glucitol/sorbitol PTS system EIIA component: ECSF_2498; glucitol/sorbitol PTS system EIIB component: ECSF_2497; glucitol/sorbitol PTS system EIIC component: ECSF_2496.
* Sorbitol 6-phosphate <=> Sorbose 1-phosphate. Sorbitol 6-phosphate + NADP+ <=> Sorbose 1-phosphate + NADPH + H+ (R03234, EC 1.1.1.-). Catalysed by L-sorbose 1-phosphate reductase: ECSF_3872, ECSF_2728.
* Sorbitol 6-phosphate <=> D-Fructose 6-phosphate. Sorbitol 6-phosphate + NAD+ <=> D-Fructose 6-phosphate + NADH + H+ (R07133, EC 1.1.1.140). Catalysed by sorbitol-6-phosphate 2-dehydrogenase: ECSF_3877, ECSF_2499.
* L-Fucose <=> L-Fuculose (R03163, EC 5.3.1.25, 5.3.1.3). Catalysed by L-fucose/D-arabinose isomerase: ECSF_2593.
* L-Fuculose => L-Fuculose 1-phosphate. ATP + L-Fuculose <=> ADP + L-Fuculose 1-phosphate (R03241, EC 2.7.1.51). Catalysed by L-fuculokinase: ECSF_2594.
* L-Fuculose 1-phosphate => (S)-Lactaldehyde + Glycerone phosphate. L-Fuculose 1-phosphate <=> Glycerone phosphate + (S)-Lactaldehyde (R02262, EC 4.1.2.17). Catalysed by L-fuculose-phosphate aldolase: ECSF_4225, ECSF_2591.
* D-Allose => D-Allose 6-phosphate. ATP + D-Allose <=> ADP + D-Allose 6-phosphate (R03576, EC 2.7.1.55). Catalysed by allose kinase: ECSF_3965.
* D-Allose 6-phosphate <=> D-Allulose 6-phosphate (R09030, EC 5.3.1.6). Catalysed by ribose 5-phosphate isomerase B: ECSF_3971.
* D-Allulose 6-phosphate <=> D-Fructose 6-phosphate (R09031, EC 5.1.3.-). Catalysed by D-allulose-6-phosphate 3-epimerase: ECSF_3966.
* L-Sorbose => Sorbose 1-phosphate. Protein N(pi)-phospho-L-histidine + L-Sorbose <=> Protein histidine + Sorbose 1-phosphate (R04076, EC 2.7.1.206). Catalysed by sorbose PTS system EIIA component: ECSF_3876; sorbose PTS system EIIB component: ECSF_3875; sorbose PTS system EIIC component: ECSF_3874; sorbose PTS system EIID component: ECSF_3873.
* D-Mannitol 1-phosphate <=> D-Fructose 6-phosphate. D-Mannitol 1-phosphate + NAD+ <=> D-Fructose 6-phosphate + NADH + H+ (R00758, EC 1.1.1.17). Catalysed by mannitol-1-phosphate 5-dehydrogenase: ECSF_3432.
* D-Mannitol 1-phosphate <=> Mannitol. D-Mannitol 1-phosphate + H2O <=> Mannitol + Orthophosphate (R02167, EC 3.1.3.22). Catalysed by mannitol-1-/sugar-/sorbitol-6-phosphatase: ECSF_2170; mannitol-1-/sugar-/sorbitol-6-/2-deoxyglucose-6-phosphatase: ECSF_1589.
* Mannitol => D-Mannitol 1-phosphate. Protein N(pi)-phospho-L-histidine + Mannitol <=> Protein histidine + D-Mannitol 1-phosphate (R02704, EC 2.7.1.197). Catalysed by mannitol PTS system EIIA component: ECSF_2730; mannitol PTS system EIICBA or EIICB component: ECSF_2729, ECSF_3431.

This pathway is Fructose and mannose metabolism - Escherichia coli O150:H5 SE15 (commensal).
KEGG pathway ese00051
Class: Metabolism > Carbohydrate metabolism

[Modules complete in this genome]
* GDP-L-Fuc biosynthesis, GDP-Man => GDP-L-Fuc (M01016)
* GDP-Man biosynthesis, Fru-6P => GDP-Man (M01000)
